A KEGG organism pathway
Organism: Vicia villosa (hairy vetch) (Eukaryotes > Plants > Eudicots > Pea family)
Projected from a reference pathway through KEGG orthologs, so not all of it need apply to this organism.

Reaction sequence 1 (genes listed for only part of it)
Step 1: Chorismate <=> Isochorismate (R01717, EC 5.4.4.2). Catalysed by menaquinone-specific isochorismate synthase: 131606468; isochorismate synthase / 2-succinyl-5-enolpyruvyl-6-hydroxy-3-cyclohexene-1-carboxylate synthase / 2-succinyl-6-hydroxy-2,4-cyclohexadiene-1-carboxylate synthase / o-succinylbenzoate synthase: 131642064.
Step 2: Isochorismate => 2-Succinyl-5-enolpyruvyl-6-hydroxy-3-cyclohexene-1-carboxylate. Isochorismate + 2-Oxoglutarate <=> 2-Succinyl-5-enolpyruvyl-6-hydroxy-3-cyclohexene-1-carboxylate + CO2 (R08165, EC 2.2.1.9). Catalysed by isochorismate synthase / 2-succinyl-5-enolpyruvyl-6-hydroxy-3-cyclohexene-1-carboxylate synthase / 2-succinyl-6-hydroxy-2,4-cyclohexadiene-1-carboxylate synthase / o-succinylbenzoate synthase: 131642064.
Step 3: 2-Succinyl-5-enolpyruvyl-6-hydroxy-3-cyclohexene-1-carboxylate => (1R,6R)-6-Hydroxy-2-succinylcyclohexa-2,4-diene-1-carboxylate. 2-Succinyl-5-enolpyruvyl-6-hydroxy-3-cyclohexene-1-carboxylate <=> (1R,6R)-6-Hydroxy-2-succinylcyclohexa-2,4-diene-1-carboxylate + Pyruvate (R08166, EC 4.2.99.20). Catalysed by isochorismate synthase / 2-succinyl-5-enolpyruvyl-6-hydroxy-3-cyclohexene-1-carboxylate synthase / 2-succinyl-6-hydroxy-2,4-cyclohexadiene-1-carboxylate synthase / o-succinylbenzoate synthase: 131642064.
Step 4: (1R,6R)-6-Hydroxy-2-succinylcyclohexa-2,4-diene-1-carboxylate => 2-Succinylbenzoate. 2-Succinylbenzoate + H2O <=> (1R,6R)-6-Hydroxy-2-succinylcyclohexa-2,4-diene-1-carboxylate (R04031, EC 4.2.1.113). Catalysed by isochorismate synthase / 2-succinyl-5-enolpyruvyl-6-hydroxy-3-cyclohexene-1-carboxylate synthase / 2-succinyl-6-hydroxy-2,4-cyclohexadiene-1-carboxylate synthase / o-succinylbenzoate synthase: 131642064.
Step 5: 2-Succinylbenzoate => 2-Succinylbenzoyl-CoA. Reaction R04030. No gene is listed for this step.
Step 6: 2-Succinylbenzoyl-CoA => 1,4-Dihydroxy-2-naphthoyl-CoA. Reaction R07263. No gene is listed for this step.
Step 7: 1,4-Dihydroxy-2-naphthoyl-CoA => 1,4-Dihydroxy-2-naphthoate. 1,4-Dihydroxy-2-naphthoyl-CoA + H2O <=> 1,4-Dihydroxy-2-naphthoate + CoA (R07262, EC 3.1.2.28). Catalysed by 1,4-dihydroxy-2-naphthoyl-CoA hydrolase: 131594683, 131622644, 131622651.
Step 8: 1,4-Dihydroxy-2-naphthoate => 2-Carboxy-1,4-naphthoquinone. Reaction R12254. No gene is listed for this step.
Step 9: 2-Carboxy-1,4-naphthoquinone + Phytyl diphosphate => 2-Phytyl-1,4-naphthoquinone. Reaction R12255. No gene is listed for this step.
Step 10: 2-Phytyl-1,4-naphthoquinone => Demethylphylloquinol. Reaction R11061. No gene is listed for this step.
Step 11: Demethylphylloquinol => Phylloquinol. Demethylphylloquinol + S-Adenosyl-L-methionine <=> Phylloquinol + S-Adenosyl-L-homocysteine (R04994, EC 2.1.1.329). Catalysed by demethylphylloquinol methyltransferase: 131650706.

Reaction sequence 2 (genes listed for only part of it)
Step 1: GTP => 2,5-Diamino-6-(5-phospho-D-ribosylamino)pyrimidin-4(3H)-one. GTP + 4 H2O <=> Formate + 2,5-Diamino-6-(5-phospho-D-ribosylamino)pyrimidin-4(3H)-one + 2 Orthophosphate (R00425, EC 3.5.4.25). Catalysed by 3,4-dihydroxy 2-butanone 4-phosphate synthase / GTP cyclohydrolase II: 131624953.
Step 2: 2,5-Diamino-6-(5-phospho-D-ribosylamino)pyrimidin-4(3H)-one => 5-Amino-6-(5'-phosphoribosylamino)uracil. Reaction R03459. No gene is listed for this step.
Step 3: 5-Amino-6-(5'-phosphoribosylamino)uracil => 5-Amino-6-(5'-phospho-D-ribitylamino)uracil. Reaction R03458. No gene is listed for this step.
Step 4: 5-Amino-6-(5'-phospho-D-ribitylamino)uracil => 5-Amino-6-(1-D-ribitylamino)uracil. 5-Amino-6-(5'-phospho-D-ribitylamino)uracil + H2O <=> 5-Amino-6-(1-D-ribitylamino)uracil + Orthophosphate (R07280, EC 3.1.3.104). Catalysed by FMN hydrolase / 5-amino-6-(5-phospho-D-ribitylamino)uracil phosphatase: 131612167; 5-amino-6-(5-phospho-D-ribitylamino)uracil phosphatase: 131603633.
Step 5: New starting compound: D-Ribulose 5-phosphate => L-3,4-Dihydroxybutan-2-one 4-phosphate. D-Ribulose 5-phosphate <=> L-3,4-Dihydroxybutan-2-one 4-phosphate + Formate (R07281, EC 4.1.99.12). Catalysed by 3,4-dihydroxy 2-butanone 4-phosphate synthase / GTP cyclohydrolase II: 131624953.
Step 6: 5-Amino-6-(1-D-ribitylamino)uracil + L-3,4-Dihydroxybutan-2-one 4-phosphate => 6,7-Dimethyl-8-(D-ribityl)lumazine. Reaction R04457. No gene is listed for this step.
Step 7: 6,7-Dimethyl-8-(D-ribityl)lumazine => Riboflavin. Reaction R00066. No gene is listed for this step.
Step 8: Riboflavin => FMN. ATP + Riboflavin <=> ADP + FMN (R00549, EC 2.7.1.26). Catalysed by riboflavin kinase / FMN hydrolase: 131602735, 131626736.
Step 9: FMN => FAD. ATP + FMN <=> Diphosphate + FAD (R00161, EC 2.7.7.2). Catalysed by FAD synthetase: 131628103, 131649203.

Reaction sequence 3
Step 1: Pimeloyl-[acyl-carrier protein] => 8-Amino-7-oxononanoate. Pimeloyl-[acyl-carrier protein] + L-Alanine <=> 8-Amino-7-oxononanoate + Acyl-carrier protein + CO2 (R10124, EC 2.3.1.47). Catalysed by 8-amino-7-oxononanoate synthase: 131593442.
Step 2: New starting compound: Pimeloyl-CoA => 8-Amino-7-oxononanoate. Pimeloyl-CoA + L-Alanine <=> 8-Amino-7-oxononanoate + CoA + CO2 (R03210, EC 2.3.1.47). Catalysed by 8-amino-7-oxononanoate synthase: 131593442.
Step 3: 8-Amino-7-oxononanoate => 7,8-Diaminononanoate. S-Adenosyl-L-methionine + 8-Amino-7-oxononanoate <=> S-Adenosyl-4-methylthio-2-oxobutanoate + 7,8-Diaminononanoate (R03231, EC 2.6.1.62). Catalysed by bifunctional dethiobiotin synthetase / spermidine---8-amino-7-oxononanoate transaminase: 131628200.
Step 4: 7,8-Diaminononanoate => Dethiobiotin. ATP + 7,8-Diaminononanoate + CO2 <=> ADP + Orthophosphate + Dethiobiotin (R03182, EC 6.3.3.3). Catalysed by bifunctional dethiobiotin synthetase / spermidine---8-amino-7-oxononanoate transaminase: 131628200.
Step 5: Dethiobiotin => Biotin. Dethiobiotin + Sulfur donor + 2 S-Adenosyl-L-methionine + 2 e- + 2 H+ <=> Biotin + 2 L-Methionine + 2 5'-Deoxyadenosine (R01078, EC 2.8.1.6). Catalysed by biotin synthase: 131607166.

Reaction sequence 4 (genes listed for only part of it)
Step 1: Pantothenate => D-4'-Phosphopantothenate. Reaction R03018. No gene is listed for this step.
Step 2: D-4'-Phosphopantothenate => (R)-4'-Phosphopantothenoyl-L-cysteine. ATP + D-4'-Phosphopantothenate + L-Cysteine <=> AMP + Diphosphate + (R)-4'-Phosphopantothenoyl-L-cysteine (R04230, EC 6.3.2.51). Catalysed by phosphopantothenate---cysteine ligase (ATP): 131604406.
Step 3: (R)-4'-Phosphopantothenoyl-L-cysteine => Pantetheine 4'-phosphate. (R)-4'-Phosphopantothenoyl-L-cysteine <=> Pantetheine 4'-phosphate + CO2 (R03269, EC 4.1.1.36). Catalysed by phosphopantothenoylcysteine decarboxylase: 131616701.
Step 4: Pantetheine 4'-phosphate => Dephospho-CoA. ATP + Pantetheine 4'-phosphate <=> Diphosphate + Dephospho-CoA (R03035, EC 2.7.7.3). Catalysed by pantetheine-phosphate adenylyltransferase: 131652083.
Step 5: Dephospho-CoA => CoA. ATP + Dephospho-CoA <=> ADP + CoA (R00130, EC 2.7.1.24). Catalysed by dephospho-CoA kinase: 131610842.

Reaction sequence 5 (genes listed for only part of it)
Step 1: IMP => N6-(1,2-Dicarboxyethyl)-AMP. GTP + IMP + L-Aspartate <=> GDP + Orthophosphate + N6-(1,2-Dicarboxyethyl)-AMP (R01135, EC 6.3.4.4). Catalysed by adenylosuccinate synthase: 131610381.
Step 2: N6-(1,2-Dicarboxyethyl)-AMP => AMP. Reaction R01083. No gene is listed for this step.
Step 3: AMP => ADP. ATP + AMP <=> 2 ADP (R00127, EC 2.7.4.3). Catalysed by adenylate kinase: 131604560, 131629510, 131629899, 131635511; adenylate kinase: 131615952.
Step 4: ADP => ATP. Reaction R00331. No gene is listed for this step.

Reaction sequence 6
Step 1: L-Glutamate => gamma-L-Glutamyl-L-cysteine. ATP + L-Glutamate + L-Cysteine <=> ADP + Orthophosphate + gamma-L-Glutamyl-L-cysteine (R00894, EC 6.3.2.2). Catalysed by glutamate---cysteine ligase: 131603629, 131603632.
Step 2: gamma-L-Glutamyl-L-cysteine => Glutathione. ATP + gamma-L-Glutamyl-L-cysteine + Glycine <=> ADP + Orthophosphate + Glutathione (R00497, EC 6.3.2.3). Catalysed by glutathione synthase: 131610616.

Reaction sequence 7 (genes listed for only part of it)
Step 1: D-Fructose 6-phosphate => D-Mannose 6-phosphate. D-Mannose 6-phosphate <=> D-Fructose 6-phosphate (R00772, EC 5.3.1.8). Catalysed by mannose-6-phosphate isomerase: 131608752.
Step 2: D-Mannose 6-phosphate <=> D-Mannose 1-phosphate (R01818, EC 5.4.2.8). Catalysed by phosphomannomutase: 131638327.
Step 3: D-Mannose 1-phosphate => GDP-mannose. Reaction R00885. No gene is listed for this step.
Step 4: GDP-mannose <=> GDP-L-galactose (R00889, EC 5.1.3.18). Catalysed by GDP-D-mannose 3', 5'-epimerase: 131644143.
Step 5: GDP-L-galactose => beta-L-Galactose 1-phosphate. GDP-L-galactose + D-Mannose 1-phosphate <=> beta-L-Galactose 1-phosphate + GDP-mannose (R07678, EC 2.7.7.69). Catalysed by GDP-L-galactose phosphorylase: 131615790, 131625007.
Step 6: beta-L-Galactose 1-phosphate => L-Galactose. beta-L-Galactose 1-phosphate + H2O <=> L-Galactose + Orthophosphate (R07674, EC 3.1.3.93). Catalysed by inositol-phosphate phosphatase / L-galactose 1-phosphate phosphatase: 131595392.
Step 7: L-Galactose => L-Galactono-1,4-lactone. L-Galactose + NAD+ <=> L-Galactono-1,4-lactone + NADH + H+ (R07675, EC 1.1.1.316). Catalysed by L-galactose dehydrogenase: 131631357.
Step 8: L-Galactono-1,4-lactone => Ascorbate. L-Galactono-1,4-lactone + 2 Ferricytochrome c <=> Ascorbate + 2 Ferrocytochrome c + 2 H+ (R00640, EC 1.3.2.3). Catalysed by L-galactono-1,4-lactone dehydrogenase: 131595621.

Reaction sequence 8 (genes listed for only part of it)
Step 1: 4-Hydroxybenzoate + all-trans-Polyprenyl diphosphate => 4-Hydroxy-3-polyprenylbenzoate. all-trans-Polyprenyl diphosphate + 4-Hydroxybenzoate <=> 4-Hydroxy-3-polyprenylbenzoate + Diphosphate (R05000, EC 2.5.1.39). Catalysed by 4-hydroxybenzoate polyprenyltransferase: 131609485.
Step 2: 4-Hydroxy-3-polyprenylbenzoate => 3,4-Dihydroxy-5-polyprenylbenzoate. 4-Hydroxy-3-polyprenylbenzoate + 2 Reduced [2Fe-2S] ferredoxin + Oxygen + 2 H+ <=> 3,4-Dihydroxy-5-polyprenylbenzoate + 2 Oxidized [2Fe-2S] ferredoxin + H2O (R08770, EC 1.14.15.45). Catalysed by 4-hydroxy-3-polyprenylbenzoate 5-hydroxylase / 2-methoxy-6-polyprenylphenol 4-hydroxylase: 131609204.
Step 3: 3,4-Dihydroxy-5-polyprenylbenzoate => 3-Methoxy-4-hydroxy-5-polyprenylbenzoate. 3,4-Dihydroxy-5-polyprenylbenzoate + S-Adenosyl-L-methionine <=> 3-Methoxy-4-hydroxy-5-polyprenylbenzoate + S-Adenosyl-L-homocysteine (R08771, EC 2.1.1.114). Catalysed by polyprenyldihydroxybenzoate methyltransferase / 3-demethylubiquinol 3-O-methyltransferase: 131615834.
Step 4: 3-Methoxy-4-hydroxy-5-polyprenylbenzoate => 2-Polyprenyl-6-methoxyphenol. 3-Methoxy-4-hydroxy-5-polyprenylbenzoate <=> 2-Polyprenyl-6-methoxyphenol + CO2 (R08772, EC 4.1.1.130). Catalysed by 4-hydroxy-3-methoxy-5-polyprenylbenzoate decarboxylase: 131612484, 131621719.
Step 5: 2-Polyprenyl-6-methoxyphenol => 2-Methoxy-6-all-trans-polyprenyl-1,4-benzoquinol. 2-Polyprenyl-6-methoxyphenol + 2 Reduced [2Fe-2S] ferredoxin + Oxygen + 2 H+ <=> 2-Methoxy-6-all-trans-polyprenyl-1,4-benzoquinol + 2 Oxidized [2Fe-2S] ferredoxin + H2O (R13426, EC 1.14.15.46). Catalysed by 4-hydroxy-3-polyprenylbenzoate 5-hydroxylase / 2-methoxy-6-polyprenylphenol 4-hydroxylase: 131609204.
Step 6: 2-Methoxy-6-all-trans-polyprenyl-1,4-benzoquinol => 5-Methoxy-2-methyl-3-(all-trans-polyprenyl)benzene-1,4-diol. S-Adenosyl-L-methionine + 2-Methoxy-6-all-trans-polyprenyl-1,4-benzoquinol <=> S-Adenosyl-L-homocysteine + 5-Methoxy-2-methyl-3-(all-trans-polyprenyl)benzene-1,4-diol (R09737, EC 2.1.1.201). Catalysed by 2-methoxy-6-polyprenyl-1,4-benzoquinol methylase: 131601148.
Step 7: 5-Methoxy-2-methyl-3-(all-trans-polyprenyl)benzene-1,4-diol => 2-Polyprenyl-3-methyl-6-methoxy-1,4-benzoquinone. Reaction R13456. No gene is listed for this step.
Step 8: 2-Polyprenyl-3-methyl-6-methoxy-1,4-benzoquinone => 2-Polyprenyl-3-methyl-5-hydroxy-6-methoxy-1,4-benzoquinone. Reaction R13408. No gene is listed for this step.
Step 9: 2-Polyprenyl-3-methyl-5-hydroxy-6-methoxy-1,4-benzoquinone => Ubiquinone. 2-Polyprenyl-3-methyl-5-hydroxy-6-methoxy-1,4-benzoquinone + S-Adenosyl-L-methionine <=> Ubiquinone + S-Adenosyl-L-homocysteine (R08781, EC 2.1.1.64). Catalysed by polyprenyldihydroxybenzoate methyltransferase / 3-demethylubiquinol 3-O-methyltransferase: 131615834.

Reaction sequence 9 (genes listed for only part of it)
Step 1: L-Aspartate => Iminoaspartate. Reaction R00481 or R07410 or R07407. No gene is listed for this step.
Step 2: Iminoaspartate => Quinolinate. Quinolinate + 2 H2O + Orthophosphate <=> Iminoaspartate + Glycerone phosphate (R04292, EC 2.5.1.72). Catalysed by quinolinate synthase: 131636585.
Step 3: Quinolinate => Nicotinate D-ribonucleotide. Nicotinate D-ribonucleotide + Diphosphate + CO2 <=> Quinolinate + 5-Phospho-alpha-D-ribose 1-diphosphate (R03348, EC 2.4.2.19). Catalysed by nicotinate-nucleotide pyrophosphorylase (carboxylating): 131595979.
Step 4: Nicotinate D-ribonucleotide => Deamino-NAD+. ATP + Nicotinate D-ribonucleotide <=> Diphosphate + Deamino-NAD+ (R03005, EC 2.7.7.1, 2.7.7.18). Catalysed by nicotinamide mononucleotide adenylyltransferase: 131615696.
Step 5: Deamino-NAD+ => NAD+. Reaction R00189 or R00257. No gene is listed for this step.

Further reactions
  5-Aminolevulinate => Porphobilinogen. 2 5-Aminolevulinate <=> Porphobilinogen + 2 H2O (R00036, EC 4.2.1.24). Catalysed by porphobilinogen synthase: 131661417.
  Hydroxymethylbilane => Uroporphyrinogen III. Hydroxymethylbilane <=> Uroporphyrinogen III + H2O (R03165, EC 4.2.1.75). Catalysed by uroporphyrinogen-III synthase: 131660884.
  Coproporphyrinogen III => Protoporphyrinogen IX. Coproporphyrinogen III + Oxygen <=> Protoporphyrinogen IX + 2 CO2 + 2 H2O (R03220, EC 1.3.3.3). Catalysed by coproporphyrinogen III oxidase: 131615621.
  Malonyl-[acp] methyl ester => 3-Ketoglutaryl-[acp] methyl ester. Malonyl-[acp] methyl ester + Malonyl-[acyl-carrier protein] <=> 3-Ketoglutaryl-[acp] methyl ester + CO2 + Acyl-carrier protein (R10115, EC 2.3.1.179). Catalysed by 3-oxoacyl-[acyl-carrier-protein] synthase II: 131603053.
  3-Ketoglutaryl-[acp] methyl ester => 3-Hydroxyglutaryl-[acp] methyl ester. 3-Ketoglutaryl-[acp] methyl ester + NADPH + H+ <=> 3-Hydroxyglutaryl-[acp] methyl ester + NADP+ (R10116, EC 1.1.1.100). Catalysed by 3-oxoacyl-[acyl-carrier protein] reductase: 131629601, 131645867, 131655809.
  Glutaryl-[acp] methyl ester => 3-Ketopimeloyl-[acp] methyl ester. Glutaryl-[acp] methyl ester + Malonyl-[acyl-carrier protein] <=> 3-Ketopimeloyl-[acp] methyl ester + CO2 + Acyl-carrier protein (R10119, EC 2.3.1.179). Catalysed by 3-oxoacyl-[acyl-carrier-protein] synthase II: 131603053.
  3-Ketopimeloyl-[acp] methyl ester => 3-Hydroxypimeloyl-[acp] methyl ester. 3-Ketopimeloyl-[acp] methyl ester + NADPH + H+ <=> 3-Hydroxypimeloyl-[acp] methyl ester + NADP+ (R10120, EC 1.1.1.100). Catalysed by 3-oxoacyl-[acyl-carrier protein] reductase: 131629601, 131645867, 131655809.
  7,8-Dihydroneopterin => 6-(Hydroxymethyl)-7,8-dihydropterin. 7,8-Dihydroneopterin <=> Glycolaldehyde + 6-(Hydroxymethyl)-7,8-dihydropterin (R03504, EC 4.1.2.25). Catalysed by 7,8-dihydroneopterin aldolase/epimerase/oxygenase: 131610906.
  Dihydropteroate => Dihydrofolate. ATP + Dihydropteroate + L-Glutamate <=> ADP + Orthophosphate + Dihydrofolate (R02237, EC 6.3.2.12, 6.3.2.17). Catalysed by folylpolyglutamate synthase: 131595565, 131595614, 131658336; dihydrofolate synthase: 131651992.
  D-Glucose 1-phosphate => UDP-glucose. UTP + D-Glucose 1-phosphate <=> Diphosphate + UDP-glucose (R00289, EC 2.7.7.9). Catalysed by UTP--glucose-1-phosphate uridylyltransferase: 131620900, 131622087, 131660501, 131662098.
  D-Glucuronate => L-Gulonate. L-Gulonate + NADP+ <=> D-Glucuronate + NADPH + H+ (R01481, EC 1.1.1.2). Catalysed by alcohol dehydrogenase (NADP+): 131601425, 131601426, 131606125, 131606355, 131609429, 131609509, 131609519, 131611828, 131611988, 131633636, 131633638, 131640420, 131641270.
  L-Gulono-1,4-lactone => Ascorbate. L-Gulono-1,4-lactone + Oxygen <=> Ascorbate + Hydrogen peroxide (R10053, EC 1.1.3.8). Catalysed by L-gulonolactone oxidase: 131610775.
  2-Oxo-3-hydroxy-4-phosphobutanoate <=> O-Phospho-4-hydroxy-L-threonine. O-Phospho-4-hydroxy-L-threonine + 2-Oxoglutarate <=> 2-Oxo-3-hydroxy-4-phosphobutanoate + L-Glutamate (R05085, EC 2.6.1.52). Catalysed by phosphoserine aminotransferase: 131641162, 131646728.
  Pyridoxine phosphate => Pyridoxal phosphate. Pyridoxine phosphate + Oxygen <=> Hydrogen peroxide + Pyridoxal phosphate (R00278, EC 1.4.3.5). Catalysed by pyridoxamine 5'-phosphate oxidase: 131630525.
  Thiamin monophosphate => Thiamine. Thiamin monophosphate + H2O <=> Thiamine + Orthophosphate (R02135, EC 3.1.3.100). Catalysed by thiamine phosphate phosphatase / amino-HMP aminohydrolase: 131644163.
  Thiamine => Thiamin diphosphate. ATP + Thiamine <=> AMP + Thiamin diphosphate (R00619, EC 2.7.6.2). Catalysed by thiamine pyrophosphokinase: 131610837.
  L-Glutamine => Carbamoyl phosphate. 2 ATP + L-Glutamine + HCO3- + H2O <=> 2 ADP + Orthophosphate + L-Glutamate + Carbamoyl phosphate (R00575, EC 6.3.5.5). Catalysed by carbamoyl-phosphate synthase large subunit: 131626748; carbamoyl-phosphate synthase small subunit: 131655525.
  N-Carbamoyl-L-aspartate => (S)-Dihydroorotate. (S)-Dihydroorotate + H2O <=> N-Carbamoyl-L-aspartate (R01993, EC 3.5.2.3). Catalysed by dihydroorotase: 131602317.
  Orotate + 5-Phospho-alpha-D-ribose 1-diphosphate => Orotidine 5'-phosphate. Orotidine 5'-phosphate + Diphosphate <=> Orotate + 5-Phospho-alpha-D-ribose 1-diphosphate (R01870, EC 2.4.2.10). Catalysed by uridine monophosphate synthetase: 131618460.
  Orotidine 5'-phosphate => UMP. Orotidine 5'-phosphate <=> UMP + CO2 (R00965, EC 4.1.1.23). Catalysed by uridine monophosphate synthetase: 131618460.
  L-Valine <=> 3-Methyl-2-oxobutanoic acid. L-Valine + 2-Oxoglutarate <=> 3-Methyl-2-oxobutanoic acid + L-Glutamate (R01214, EC 2.6.1.42). Catalysed by branched-chain amino acid aminotransferase: 131607572, 131652295, 131660790, 131660791, 131660792.
  (R)-Pantoate + beta-Alanine => Pantothenate. ATP + (R)-Pantoate + beta-Alanine <=> AMP + Diphosphate + Pantothenate (R02473, EC 6.3.2.1). Catalysed by pantoate--beta-alanine ligase: 131642905.
  (8S)-3',8-Cyclo-7,8-dihydroguanosine 5'-triphosphate => Precursor Z. (8S)-3',8-Cyclo-7,8-dihydroguanosine 5'-triphosphate + H2O <=> Precursor Z + Diphosphate (R11372, EC 4.6.1.17). Catalysed by cyclic pyranopterin monophosphate synthase: 131649201.
  Molybdopterin => Adenylated molybdopterin. ATP + Molybdopterin <=> Diphosphate + Adenylated molybdopterin (R09726, EC 2.7.7.75). Catalysed by gephyrin: 131615972.
  Adenylated molybdopterin => Molybdoenzyme molybdenum cofactor. Adenylated molybdopterin + Molybdate <=> Molybdoenzyme molybdenum cofactor + AMP + H2O (R09735, EC 2.10.1.1). Catalysed by gephyrin: 131615972.
  3-Aminopropanal => beta-Alanine. 3-Aminopropanal + NAD+ + H2O <=> beta-Alanine + NADH + H+ (R00904, EC 1.2.1.3). Catalysed by aldehyde dehydrogenase (NAD+): 131596000, 131607049, 131607626, 131607643, 131621826, 131622391, 131631954, 131631955, 131635994, 131636001, 131640016, 131640523, 131653970, 131661422.
  8-Amino-7-(carboxyamino)nonanoate => Dethiobiotin. 8-Amino-7-(carboxyamino)nonanoate + ATP <=> Dethiobiotin + ADP + Orthophosphate (R12934, EC 6.3.3.3). Catalysed by bifunctional dethiobiotin synthetase / spermidine---8-amino-7-oxononanoate transaminase: 131628200.
  UTP => CTP. ATP + UTP + Ammonia <=> ADP + Orthophosphate + CTP (R00571, EC 6.3.4.2). Catalysed by CTP synthase: 131642540.
  UTP => CTP. ATP + UTP + L-Glutamine + H2O <=> ADP + Orthophosphate + CTP + L-Glutamate (R00573, EC 6.3.4.2). Catalysed by CTP synthase: 131642540.
  Tetrahydrofolate => 5,10-Methylenetetrahydrofolate. 5,10-Methylenetetrahydrofolate + Glycine + H2O <=> Tetrahydrofolate + L-Serine (R00945, EC 2.1.2.1). Catalysed by glycine hydroxymethyltransferase: 131607923, 131623235, 131631511, 131632806, 131639610, 131641314, 131644815, 131645157, 131645186, 131662029.
  Octanoyl-[acp] => [Glycine cleavage system H]-N6-octanoyl-L-lysine. Octanoyl-[acp] + Glycine cleavage system H <=> [Glycine cleavage system H]-N6-octanoyl-L-lysine + Acyl-carrier protein (R12428, EC 2.3.1.181). Catalysed by lipoyl(octanoyl) transferase 2: 131630596.
  D-Ribose 5-phosphate + D-Glyceraldehyde 3-phosphate + L-Glutamine => Pyridoxal phosphate. D-Ribose 5-phosphate + D-Glyceraldehyde 3-phosphate + L-Glutamine <=> Pyridoxal phosphate + L-Glutamate + 3 H2O + Orthophosphate (R10089, EC 4.3.3.6). Catalysed by pyridoxal 5'-phosphate synthase pdxS subunit: 131606175, 131644847; pyridoxal 5'-phosphate synthase pdxT subunit: 131601320.
  7,8-Dihydroneopterin 3'-triphosphate => 7,8-Dihydroneopterin. 7,8-Dihydroneopterin 3'-triphosphate + 3 H2O <=> 7,8-Dihydroneopterin + 3 Orthophosphate (R04620, EC 3.1.3.1). Catalysed by alkaline phosphatase D: 131616014.
  Chorismate => 4-Amino-4-deoxychorismate. Chorismate + L-Glutamine <=> 4-Amino-4-deoxychorismate + L-Glutamate (R01716, EC 2.6.1.85). Catalysed by para-aminobenzoate synthetase: 131643729.
  4-Amino-4-deoxychorismate => 4-Aminobenzoate. 4-Amino-4-deoxychorismate <=> 4-Aminobenzoate + Pyruvate (R05553, EC 4.1.3.38). Catalysed by 4-amino-4-deoxychorismate lyase: 131596093.
  2,3-Dimethyl-5-phytylquinol <=> gamma-Tocopherol (R07502, EC 5.5.1.24). Catalysed by tocopherol cyclase: 131660075.
  gamma-Tocopherol => alpha-Tocopherol. S-Adenosyl-L-methionine + gamma-Tocopherol <=> S-Adenosyl-L-homocysteine + alpha-Tocopherol (R07236, EC 2.1.1.95). Catalysed by tocopherol O-methyltransferase: 131596358, 131630921.
  2-Methyl-6-phytylquinol <=> delta-Tocopherol (R07503, EC 5.5.1.24). Catalysed by tocopherol cyclase: 131660075.
  delta-Tocopherol => beta-Tocopherol. delta-Tocopherol + S-Adenosyl-L-methionine <=> beta-Tocopherol + S-Adenosyl-L-homocysteine (R07504, EC 2.1.1.95). Catalysed by tocopherol O-methyltransferase: 131596358, 131630921.
  Heme O => Heme A. Heme O + H2O + 2 Acceptor <=> Heme A + 2 Reduced acceptor (R07412, EC 1.17.99.9). Catalysed by heme a synthase: 131615674.
  GTP => 7,8-Dihydroneopterin 3'-triphosphate. GTP + H2O <=> 7,8-Dihydroneopterin 3'-triphosphate + Formate (R00424, EC 3.5.4.16). Catalysed by GTP cyclohydrolase IA: 131616363, 131623320, 131637096.
  Tetrahydrofolate <=> THF-L-glutamate. ATP + Tetrahydrofolate + L-Glutamate <=> ADP + Orthophosphate + THF-L-glutamate (R00942, EC 6.3.2.17). Catalysed by folylpolyglutamate synthase: 131595565, 131595614, 131658336.
  UDP-glucuronate <=> UDP-D-galacturonate (R01385, EC 5.1.3.6). Catalysed by UDP-glucuronate 4-epimerase: 131632805, 131637296, 131661574.
  Enzyme N6-(dihydrolipoyl)lysine <=> Enzyme N6-(lipoyl)lysine. Enzyme N6-(dihydrolipoyl)lysine + NAD+ <=> Enzyme N6-(lipoyl)lysine + NADH + H+ (R07618, EC 1.8.1.4). Catalysed by dihydrolipoyl dehydrogenase: 131595267, 131630643, 131631046.
  Pyridoxal <=> Pyridoxal phosphate. ATP + Pyridoxal <=> ADP + Pyridoxal phosphate (R00174, EC 2.7.1.35). Catalysed by pyridoxine kinase: 131620929.
  L-Methionine => S-Adenosyl-L-methionine. Orthophosphate + Diphosphate + S-Adenosyl-L-methionine <=> ATP + L-Methionine + H2O (R00177, EC 2.5.1.6). Catalysed by S-adenosylmethionine synthetase: 131594699, 131610234, 131610471, 131630521, 131635253, 131644628.
  Pyridoxine <=> Pyridoxine phosphate. ATP + Pyridoxine <=> ADP + Pyridoxine phosphate (R01909, EC 2.7.1.35). Catalysed by pyridoxine kinase: 131620929.
  3-(4-Hydroxyphenyl)pyruvate => Homogentisate. 3-(4-Hydroxyphenyl)pyruvate + Oxygen <=> Homogentisate + CO2 (R02521, EC 1.13.11.27). Catalysed by 4-hydroxyphenylpyruvate dioxygenase: 131615857.
  L-Cysteine => [Enzyme]-S-sulfanylcysteine. [Enzyme]-cysteine + L-Cysteine <=> [Enzyme]-S-sulfanylcysteine + L-Alanine (R07460, EC 2.8.1.7). Catalysed by cysteine desulfurase: 131652298.
  THF-polyglutamate <=> THF-polyglutamate. ATP + THF-polyglutamate(n) + L-Glutamate <=> ADP + Orthophosphate + THF-polyglutamate(n+1) (R04241, EC 6.3.2.17). Catalysed by folylpolyglutamate synthase: 131595565, 131595614, 131658336.
  THF-polyglutamate => Tetrahydrofolate. THF-polyglutamate + (n-1) H2O <=> Tetrahydrofolate + (n-1) L-Glutamate (R04242, EC 3.4.19.9). Catalysed by gamma-glutamyl hydrolase: 131647994, 131653409, 131653410, 131653657.

This pathway is Biosynthesis of cofactors - Vicia villosa (hairy vetch).
KEGG pathway vvo01240
Class: Pathway map

Modules complete in this genome
  Riboflavin biosynthesis, plants and bacteria, GTP => riboflavin/FMN/FAD (M00125)
  Adenine ribonucleotide biosynthesis, IMP => ADP,ATP (M00049)
  Glutathione biosynthesis, glutamate => glutathione (M00118)
  Coenzyme A biosynthesis, pantothenate => CoA (M00120)
  Heme biosynthesis, plants and bacteria, glutamate => heme (M00121)
  Biotin biosynthesis, pimeloyl-ACP/CoA => biotin (M00123)
  Lipoic acid biosynthesis, eukaryotes, octanoyl-ACP => dihydrolipoyl-H (M00882)
  Phylloquinone biosynthesis, chorismate (+ phytyl-PP) => phylloquinol (M00932)
  Pyridoxal phosphate biosynthesis, R5P + glyceraldehyde-3P + glutamine => pyridoxal-P (M00916)
